Membrane Lipid Metabolism in an organism or community that the file does not name
Subsystem of SRR9222178.asm1 (Gibbons-Lab/2021_microbiome_course_data), a genome-scale metabolic model of an organism or community that the file does not name. It holds 25 reactions and 11 genes.
The model file names no subsystems; reactions are grouped by the subsystem or pathway that their identifiers have in BiGG, VMH, KEGG or MetaCyc, so a group may be only a fragment of its pathway.

1. Acetyl-CoA C-acetyltransferase, EC 2.3.1.9
   2 Acetyl-CoA <=> Acetoacetyl-CoA + CoA  (cytosol)
   Rhea 21036, 21037; KEGG R00238; MetaNetX MNXR95194

2. 3-hydroxyacyl-CoA dehydrogenase (acetoacetyl-CoA), EC 1.1.1.35
   Acetoacetyl-CoA + H+ + NADH <=> (S)-3-Hydroxybutanoyl-CoA + NAD+  (cytosol)
   Rhea 30799, 30800; KEGG R01975; MetaNetX MNXR100541

3. 3-hydroxyacyl-CoA dehydratase (3-hydroxybutanoyl-CoA), EC 4.2.1.150, 4.2.1.17, 4.2.1.55
   (S)-3-Hydroxybutanoyl-CoA <=> Crotonoyl-CoA + H2O  (cytosol)
   Genes: k141_118_90 or k141_188_26
   Rhea 26558, 26559; KEGG R03026; MetaNetX MNXR97883

4. Acyl-CoA dehydrogenase (butanoyl-CoA)
   Crotonoyl-CoA + FADH2 => Butanoyl-CoA + FAD  (cytosol)
   Genes: k141_222_17 or k141_222_18

5. Acyl-CoA dehydrogenase (butanoyl-CoA), EC 1.3.3.6, 1.3.8.1, 1.3.8.7, 1.3.99.-, 1.3.99.3
   Butanoyl-CoA + FAD => Crotonoyl-CoA + FADH2  (cytosol)
   Rhea 24004, 24005; KEGG R01175; MetaNetX MNXR95302

6. Acetyl-CoA C-acyltransferase (hexanoyl-CoA) (r), EC 2.3.1.9
   Acetyl-CoA + Hexanoyl-CoA (n-C6:0CoA) <=> 3-Oxooctanoyl-CoA + CoA  (cytosol)
   MetaNetX MNXR95197

7. 3-hydroxyacyl-CoA dehydrogenase (3-oxooctanoyl-CoA), EC 1.1.1.211, 1.1.1.35
   3-Oxooctanoyl-CoA + H+ + NADH <=> (S)-3-Hydroxyoctanoyl-CoA + NAD+  (cytosol)
   Rhea 31195, 31196; KEGG R04745; MetaNetX MNXR100544

8. 3-hydroxyacyl-CoA dehydratase (3-hydroxyoctanoyl-CoA), EC 4.2.1.17, 4.2.1.74
   (S)-3-Hydroxyoctanoyl-CoA <=> H2O + Trans-Oct-2-enoyl-CoA  (cytosol)
   Genes: k141_118_90 or k141_188_26
   Rhea 31199, 31200; KEGG R04746; MetaNetX MNXR97888

9. Acetyl-CoA carboxylase, EC 6.4.1.2
   Acetyl-CoA + ATP + Bicarbonate => ADP + H+ + Malonyl CoA + Phosphate  (cytosol)
   Genes: k141_182_195 or k141_52_71 or k141_52_72 or k141_70_19 or (k141_182_195 and k141_52_72) or (k141_52_71 and k141_52_72) or (k141_52_72 and k141_70_19) or (k141_182_195 and k141_52_71 and k141_52_72 and k141_70_19) or (k141_182_195 and k141_184_3 and k141_52_71 and k141_52_72 and k141_70_19)
   Rhea 11308, 11309; KEGG R00742; MetaNetX MNXR95219

10. Malonyl-CoA-ACP transacylase, EC 2.3.1.-, 2.3.1.0, 2.3.1.39, 2.3.1.85, 2.3.1.86
   Acyl carrier protein + Malonyl CoA <=> CoA + Malonyl-[acyl-carrier protein]  (cytosol)
   Genes: k141_182_132 or (k141_182_130 and k141_182_132)
   KEGG R01626; MetaNetX MNXR101421

11. Acyl-CoA dehydrogenase (tetradecanoyl-CoA), EC 1.3.3.6, 1.3.8.7, 1.3.8.8, 1.3.8.9, 1.3.99.-, 1.3.99.3
   FAD + Tetradecanoyl-CoA (n-C14:0CoA) <=> FADH2 + Trans-Tetradec-2-enoyl-CoA  (cytosol)
   Rhea 28358, 28359; KEGG R03990; MetaNetX MNXR95300

12. 3-cis-2-trans-enoyl-CoA isomerase, EC 5.3.3.8
   Tetradecenoyl-CoA (n-C14:1CoA) <=> Trans-Tetradec-2-enoyl-CoA  (cytosol)
   Genes: k141_188_26
   MetaNetX MNXR96940

13. 3-hydroxyacyl-CoA dehydratase (3-hydroxytetradecanoyl-CoA), EC 4.2.1.17, 4.2.1.74
   (S)-3-Hydroxytetradecanoyl-CoA <=> H2O + Trans-Tetradec-2-enoyl-CoA  (cytosol)
   Genes: k141_118_90 or k141_188_26
   Rhea 31171, 31172; KEGG R04740; MetaNetX MNXR97891

14. 3-cis-2-trans-enoyl-CoA isomerase, EC 5.3.3.8
   Hexadecenoyl-CoA (n-C16:1CoA) <=> Trans-Hexadec-2-enoyl-CoA  (cytosol)
   Genes: k141_188_26
   MetaNetX MNXR96941

15. 3-hydroxyacyl-CoA dehydratase (3-hydroxyhexadecanoyl-CoA), EC 4.2.1.17, 4.2.1.74
   (S)-3-Hydroxyhexadecanoyl-CoA <=> H2O + Trans-Hexadec-2-enoyl-CoA  (cytosol)
   Genes: k141_118_90 or k141_188_26
   Rhea 31163, 31164; KEGG R04738; MetaNetX MNXR97892

16. 3-cis-2-trans-enoyl-CoA isomerase, EC 5.3.3.8
   Octadecenoyl-CoA (n-C18:1CoA) <=> Trans-Octadec-2-enoyl-CoA  (cytosol)
   Genes: k141_188_26
   MetaNetX MNXR96942

17. 3-hydroxyacyl-CoA dehydratase (3-hydroxyoctadecanoyl-CoA), EC 4.2.1.134, 4.2.1.17
   (S)-3-Hydroxyoctadecanoyl-CoA <=> H2O + Trans-Octadec-2-enoyl-CoA  (cytosol)
   Genes: k141_118_90 or k141_188_26
   MetaNetX MNXR97893

18. 3-hydroxyacyl-CoA dehydratase (3-hydroxyhexanoyl-CoA), EC 4.2.1.17, 4.2.1.74
   (S)-3-Hydroxyhexanoyl-CoA <=> H2O + Trans-Hex-2-enoyl-CoA  (cytosol)
   Genes: k141_118_90 or k141_188_26
   Rhea 30547, 30548; KEGG R04749; MetaNetX MNXR97886

19. 3-hydroxyacyl-CoA dehydratase (3-hydroxydecanoyl-CoA), EC 4.2.1.17, 4.2.1.74
   (S)-3-Hydroxydecanoyl-CoA <=> Trans-Dec-2-enoyl-CoA + H2O  (cytosol)
   Genes: k141_118_90 or k141_188_26
   Rhea 31191, 31192; KEGG R04744; MetaNetX MNXR97889

20. 3-hydroxyacyl-CoA dehydratase (3-hydroxydodecanoyl-CoA), EC 4.2.1.17, 4.2.1.74
   (S)-3-Hydroxydodecanoyl-CoA <=> Trans-Dodec-2-enoyl-CoA + H2O  (cytosol)
   Genes: k141_118_90 or k141_188_26
   Rhea 31075, 31076; KEGG R04170; MetaNetX MNXR97890

21. Acetyl-CoA C-acyltransferase (3-oxovaleryl-CoA)
   Acetyl-CoA + Propanoyl-CoA <=> 3-Ocopentanoyl-CoA + CoA  (cytosol)
   MetaNetX MNXR105195

22. 3-hydroxyacyl-CoA dehydrogenase (3-hydroxyacyl-CoA dehydrogenase (3-oxovaleryl-CoA))
   3-Ocopentanoyl-CoA + H+ + NADH <=> 3-Hydroxypentoyl-CoA + NAD+  (cytosol)
   MetaNetX MNXR100745

23. 3-hydroxyacyl-CoA dehydratase (3-hydroxypentanoyl-CoA)
   3-Hydroxypentoyl-CoA <=> H2O + Pent-2-enoyl-CoA  (cytosol)
   Genes: k141_118_90 or k141_188_26
   MetaNetX MNXR105198

24. 3-hydroxyacyl-CoA dehydrogenase (3-oxooctadecanoyl-CoA), peroxisomal, EC 1.1.1.35
   3-Oxooctadecanoyl-CoA + H+ + NADH <=> (S)-3-Hydroxyoctadecanoyl-CoA + NAD+  (cytosol)
   MetaNetX MNXR100549

25. 3-hydroxyacyl-CoA dehydrogenase (3-oxooctadecanoyl-CoA), EC 1.1.1.35
   (S)-3-Hydroxyoctadecanoyl-CoA + NAD+ => 3-Oxooctadecanoyl-CoA + H+ + NADH  (cytosol)
   Genes: k141_118_90
   MetaNetX MNXR100549